Starch and sucrose metabolism in Clostridioides difficile R20291
Subsystem of Clostridium difficile R20291 (csbl/Jenior_CdifficileGENRE_2021), a genome-scale metabolic model of Clostridioides difficile R20291. It holds 4 reactions and 2 genes.
The model file names no subsystems; reactions are grouped by the subsystem or pathway that their identifiers have in BiGG, VMH, KEGG or MetaCyc, so a group may be only a fragment of its pathway.

reaction | equation | compartment | EC | gene rule | PMID
maltose glucohydrolase | H2O + Maltose -> 2 D-Glucose | cytosol | 3.2.1.20 | 645463.3.peg.3013 | -
alpha,alpha-Trehalose:orthophosphate beta-D-glucosyltransferase | Phosphate + TRHL <-> D-Glucose + beta-D-Glucose 1-phosphate | cytosol | 2.4.1.64 | 645463.3.peg.2243 | -
Maltose:phosphate 1-beta-D-glucosyltransferase | Phosphate + Maltose <-> D-Glucose + beta-D-Glucose 1-phosphate | cytosol | 2.4.1.8 | 645463.3.peg.2243 | -
beta-D-Glucose 1-phosphate 1,6-phosphomutase | beta-D-Glucose 1-phosphate <-> beta-D-Glucose 6-phosphate | cytosol | 5.4.2.6 | - | -